bin7.fa_assembly.RAST.mdl (vicru93/Community-scale-metabolic-modelling-in-AD): molybdenum cofactor biosynthesis
Organism: an organism or community that the file does not name
3 reactions and 13 genes.
The model file names no subsystems; reactions are grouped by the subsystem or pathway that their identifiers have in BiGG, VMH, KEGG or MetaCyc, so a group may be only a fragment of its pathway.

- H2O + (8S)-3',8-cyclo-7,8-dihydroguanosine 5'-triphosphate <-> PPi + 8-amino-2,12,12-trihydroxy-4,4a,5a,6,9,10,11,11a,12,12a-decahydro-[1,3,2]dioxaphosphinino[4',5':5,6]pyrano[3,2-g]pteridine 2-oxide in the cytosol. [c0] (EC 4.6.1.17), encoded by bin7.fa_assembly.RAST.CDS.30 and bin7.fa_assembly.RAST.CDS.30_mRNA.
- ATP + Molybdopterin <-> PPi + 5'-O-{[({[(5aR,8R,9aR)-2-amino-4-oxo-6-sulfanyl-7-sulfido-3,5,5a,8,9a,10-hexahydro-4H-pyrano[3,2-g]pteridin-8-yl]methoxy}phosphinato)oxy]phosphinato}adenosine in the cytosol. ATP:molybdopterin adenylyltransferase (EC 2.7.7.75), encoded by bin7.fa_assembly.RAST.CDS.190 and bin7.fa_assembly.RAST.CDS.31_mRNA and bin7.fa_assembly.RAST.CDS.31 and bin7.fa_assembly.RAST.CDS.190_mRNA.
- H+ + Molybdate + 5'-O-{[({[(5aR,8R,9aR)-2-amino-4-oxo-6-sulfanyl-7-sulfido-3,5,5a,8,9a,10-hexahydro-4H-pyrano[3,2-g]pteridin-8-yl]methoxy}phosphinato)oxy]phosphinato}adenosine -> H2O + AMP + Mo-molybdopterin in the cytosol. adenylyl-molybdopterin:molybdate molybdate transferase (AMP-forming) (EC 2.10.1.1), encoded by bin7.fa_assembly.RAST.CDS.1249 and bin7.fa_assembly.RAST.CDS.1249_mRNA and bin7.fa_assembly.RAST.CDS.83_mRNA and bin7.fa_assembly.RAST.CDS.1589 and bin7.fa_assembly.RAST.CDS.1588_mRNA and bin7.fa_assembly.RAST.CDS.83 and bin7.fa_assembly.RAST.CDS.1588.

Genes: bin7.fa_assembly.RAST.CDS.30, bin7.fa_assembly.RAST.CDS.30_mRNA, bin7.fa_assembly.RAST.CDS.1249, bin7.fa_assembly.RAST.CDS.1249_mRNA, bin7.fa_assembly.RAST.CDS.83_mRNA, bin7.fa_assembly.RAST.CDS.1589, bin7.fa_assembly.RAST.CDS.1588_mRNA, bin7.fa_assembly.RAST.CDS.83, bin7.fa_assembly.RAST.CDS.1588, bin7.fa_assembly.RAST.CDS.190, bin7.fa_assembly.RAST.CDS.31_mRNA, bin7.fa_assembly.RAST.CDS.31, bin7.fa_assembly.RAST.CDS.190_mRNA